One subsystem of Model Exported from COBRA Toolbox (emilpaulitz/PCM), a genome-scale metabolic model of an organism or community that the file does not name: 7 reactions and 7 genes.

- H2O, water + 3-beta-D-Galactosyl-sn-glycerol -> Glycerol + D-Galactose in the chloroplast. galactosylglycerol galactohydrolase (EC 3.2.1.22), no gene assigned. Evidence and GPR from Uniprot or BRENDA
- D-Galactose <-> alpha-D-Galactose in the chloroplast. D-galactose 1-epimerase; (EC 5.1.3.3), encoded by unknown gene. Unclear enzyme, but required to connect metabolism
- Adenosine 5-triphosphate + H+, proton + alpha-D-Galactose <-> Adenosine 5-diphosphate + alpha-D-Galactose 1-phosphate in the chloroplast. ATP:alpha-D-galactose 1-phosphotransferase (EC 2.7.1.6), encoded by Potri.008G102800 or Potri.010G148100. Evidence and GPR from Uniprot or BRENDA
- UDP-Glucose + alpha-D-Galactose 1-phosphate <-> UDP-alpha-D-galactose + 2 H+, proton + Glucose 1-phosphate in the chloroplast. UDP-glucose:alpha-D-galactose-1-phosphate uridylyltransferase (EC 2.7.7.12), no gene assigned. Evidence and GPR from Uniprot or BRENDA
- Uridine triphosphate + alpha-D-Galactose 1-phosphate <-> Diphosphate, Pyrophosphate + UDP-alpha-D-galactose + H+, proton in the chloroplast. UTP:alpha-D-galactose-1-phosphate uridylyltransferase (EC 2.7.7.10, 2.7.7.64), encoded by Potri.002G077400 or Potri.005G183200 or Potri.019G034400 or Potri.006G233200. Evidence and GPR from Uniprot or BRENDA
- 2 H+, proton + Glucose 1-phosphate <-> alpha-D-Glucose 6-phosphate in the chloroplast. alpha-D-Glucose 1-phosphate 1,6-phosphomutase (EC 5.4.2.2), encoded by ATZin9_5G50290.
- H2O, water + Sucrose -> Glucose + D-Fructose in the chloroplast. sucrose glucohydrolase (EC 3.2.1.10, 3.2.1.20, 3.2.1.26, 3.2.1.48), no gene assigned. Evidence and GPR from Uniprot or BRENDA

Genes: ATZin9_5G50290, Potri.008G102800, Potri.010G148100, Potri.002G077400, Potri.005G183200, Potri.019G034400, Potri.006G233200

Subsystem: Galactose metabolism